BiGGr 562_48252: genome-scale metabolic model of Escherichia coli (genome 562.48252)
A strain model in the BiGGr repository.

The model has 2732 reactions, 1942 metabolites and 1497 genes. Metabolites by compartment: cytosol 1133, periplasm 467, extracellular space 342.
The model file names no subsystems; reactions are grouped by the subsystem or pathway that their identifiers have in BiGG, VMH, KEGG or MetaCyc, so a group may be only a fragment of its pathway.

Subsystems (reactions, genes):
- Reactions with no subsystem: 578, 251
- Exchange and demand reactions: 337, 0
- Transport, Inner Membrane: 301, 270
- Transport, Outer Membrane Porin: 268, 8
- Alternate Carbon Metabolism: 208, 203
- Cofactor and Prosthetic Group Biosynthesis: 145, 133
- Transport: 132, 102
- Nucleotide Salvage Pathway: 128, 82
- Inorganic Ion Transport and Metabolism: 68, 68
- Cell Envelope Biosynthesis: 54, 40
- Oxidative Phosphorylation: 49, 94
- Glycerophospholipid metabolism: 39, 11
- Transport, Outer Membrane: 39, 21
- Arginine and proline metabolism: 38, 39
- Membrane Lipid Metabolism: 29, 10
- Purine and Pyrimidine Biosynthesis: 26, 21
- Tyrosine, Tryptophan, and Phenylalanine Metabolism: 24, 24
- Lipopolysaccharide Biosynthesis / Recycling: 22, 23
- Threonine and Lysine Metabolism: 19, 25
- Glycolysis / Gluconeogenesis: 18, 32
- Glycine and Serine Metabolism: 18, 20
- Valine, leucine, and isoleucine metabolism: 16, 16
- Nitrogen metabolism: 14, 12
- Methionine Metabolism: 14, 10
- Citric Acid Cycle: 13, 19
- Cysteine Metabolism: 12, 20
- Pentose phosphate pathway: 12, 13
- Nucleotide Metabolism: 9, 9
- Pyruvate metabolism: 9, 34
- Methylglyoxal Metabolism: 9, 12
- Alanine and Aspartate Metabolism: 8, 12
- Histidine metabolism: 8, 9
- Metabolite Repair: 8, 2
- Anaplerotic Reactions: 7, 10
- Folate Metabolism: 7, 8
- Cofactor and Prosthetic Group Metabolism: 5, 7
- Glyoxylate Metabolism: 5, 4
- Murein Recycling: 5, 5
- Glutamate metabolism: 4, 6
- Purine metabolism: 3, 2
- Amino Acid Metabolism: 2, 2
- Carbohydrates and related molecules: 2, 4
- Alternate Carbon: 2, 1
- Inorganic polyphosphates metabolism: 1, 3
- Vitamins & Cofactor Biosynthesis: 1, 1
- Nicotinate and nicotinamide metabolism: 1, 2
- Cell Wall/Membrane/Envelope Metabolism: 1, 1
- Folate biosynthesis: 1, 1
- Nucleotides and nucleic acids: 1, 0
- Carbohydrate Metabolism: 1, 1
- Pyrimidine metabolism: 1, 2
- Glycine, serine and threonine metabolism: 1, 1
- Alternate Carbon and Nitrogen source, Amines and Polyamines Metabolism: 1, 1
- Galactose metabolism: 1, 1
- Amino acids and related molecules: 1, 1
- ROS Detoxification: 1, 2
- Other Amino Acid Metabolism: 1, 1
- Biomass and maintenance functions: 1, 0
- Benzoate degradation: 1, 1
- Glutathione metabolism: 1, 1
- Vitamin B6 metabolism: 1, 1

Biomass reaction Biomass reaction: 0.000223 (6R)-10-formyltetrahydrofolate(2-) [cytosol] + 2.6e-05 di-mu-sulfido-diiron(2+) [cytosol] + 0.000223 3-(all-trans-octaprenyl)benzene-1,2-diol [cytosol] + 0.00026 tetra-mu3-sulfido-tetrairon(2+) [cytosol] + 0.513689 L-alanine [cytosol] + 0.000223 (S)-S-adenosyl-L-methionine [cytosol] + 0.295792 L-argininium(1+) [cytosol] + 0.241055 L-asparagine [cytosol] + 0.241055 L-aspartate(1-) [cytosol] + 75.5522 ATP(4-) [cytosol] + 2e-06 biotinate [cytosol] + 0.005205 calcium(2+) [cytosol] + 0.005205 chloride [cytosol] + 0.000576 coenzyme A(4-) [cytosol] + 2.5e-05 cobalt(2+) [cytosol] + 0.133508 CTP(4-) [cytosol] + 0.000709 copper(2+) [cytosol] + 0.09158 L-cysteine zwitterion [cytosol] + 0.026166 dATP(4-) [cytosol] + 0.027017 dCTP(4-) [cytosol] + 0.027017 dGTP(4-) [cytosol] + 0.026166 dTTP(4-) [cytosol] + 0.000223 Flavin adenine dinucleotide oxidized [cytosol] + 0.006715 iron(2+) [cytosol] + 0.007808 iron(3+) [cytosol] + 0.26316 L-glutamine [cytosol] + 0.26316 L-glutamate(1-) [cytosol] + 0.612638 glycine [cytosol] + 0.215096 GTP(4-) [cytosol] + 70.0288 water [cytosol] + 0.094738 L-histidine zwitterion [cytosol] + 0.290529 L-isoleucine zwitterion [cytosol] + 0.195193 potassium(1+) [cytosol] + 0.019456 (KDO)2-lipid IVA(6-) [extracellular space] + 0.450531 L-leucine zwitterion [cytosol] + 0.343161 L-lysinium(1+) [cytosol] + 0.153686 L-methionine [cytosol] + 0.008675 magnesium(2+) [cytosol] + 0.000223 (6R)-5,10-methylenetetrahydrofolate(2-) [cytosol] + 0.000691 manganese(2+) [cytosol] + 7e-06 molybdate [cytosol] + 0.013894 Two disacharide linked murein units, pentapeptide crosslinked tetrapeptide (A2pm->D-ala) (middle of chain) [periplasm] + 0.001831 NAD(1-) [cytosol] + 0.000447 NADP(3-) [cytosol] + 0.013013 ammonium [cytosol] + 0.000323 nickel(2+) [cytosol] + 0.063814 1,2-dihexadecanoyl-sn-glycero-3-phosphoethanolamine zwitterion [periplasm] + 0.075214 Phosphatidylethanolamine (dihexadec-9enoyl, n-C16:1) [periplasm] + 0.185265 L-phenylalanine zwitterion [cytosol] + 0.000223 ferroheme b(2-) [cytosol] + 0.221055 L-proline [cytosol] + 0.000223 pyridoxal 5'-phosphate(2-) [cytosol] + 0.000223 riboflavin [cytosol] + 0.215792 L-serine [cytosol] + 0.000223 siroheme(8-) [cytosol] + 0.004338 sulfate [cytosol] + 9.8e-05 succinyl-CoA(5-) [cytosol] + 0.000223 (6S)-5,6,7,8-tetrahydrofolate(2-) [cytosol] + 0.000223 thiamine(1+) diphosphate(3-) [cytosol] + 0.253687 L-threonine zwitterion [cytosol] + 0.056843 L-tryptophan zwitterion [cytosol] + 0.137896 L-tyrosine [cytosol] + 5.5e-05 ditrans,polycis-undecaprenyl diphosphate(3-) [cytosol] + 0.144104 UTP(4-) [cytosol] + 0.423162 L-valine zwitterion [cytosol] + 0.000341 zinc(2+) [cytosol] => 75.3772 ADP(3-) [cytosol] + 75.3772 hydron [cytosol] + 75.3732 hydrogenphosphate [cytosol] + 0.773903 diphosphate(3-) [cytosol]

Biomass reaction Biomass reaction: 0.000223 (6R)-10-formyltetrahydrofolate(2-) [cytosol] + 0.000223 2-demethylmenaquinol-8 [cytosol] + 2.5e-05 di-mu-sulfido-diiron(2+) [cytosol] + 0.000248 tetra-mu3-sulfido-tetrairon(2+) [cytosol] + 0.000223 5-Methyltetrahydrofolate [cytosol] + 0.000279 acetyl-CoA(4-) [cytosol] + 0.000223 cobamamide [cytosol] + 0.499149 L-alanine [cytosol] + 0.000223 (S)-S-adenosyl-L-methionine [cytosol] + 0.28742 L-argininium(1+) [cytosol] + 0.234232 L-asparagine [cytosol] + 0.234232 L-aspartate(1-) [cytosol] + 75.5522 ATP(4-) [cytosol] + 2e-06 biotinate [cytosol] + 0.004952 calcium(2+) [cytosol] + 0.000223 chorismate(2-) [cytosol] + 0.004952 chloride [cytosol] + 0.002944 Cardiolipin (tetrahexadecanoyl, n-C16:0) [periplasm] + 0.00229 Cardiolipin (tetrahexadec-9-enoyl, n-C16:1) [periplasm] + 0.00118 Cardiolipin (tetraoctadec-11-enoyl, n-C18:1) [periplasm] + 0.000168 coenzyme A(4-) [cytosol] + 2.4e-05 cobalt(2+) [cytosol] + 0.008151 Core oligosaccharide lipid A [extracellular space] + 0.129799 CTP(4-) [cytosol] + 0.000674 copper(2+) [cytosol] + 0.088988 L-cysteine zwitterion [cytosol] + 0.024805 dATP(4-) [cytosol] + 0.025612 dCTP(4-) [cytosol] + 0.025612 dGTP(4-) [cytosol] + 0.024805 dTTP(4-) [cytosol] + 0.000223 enterobactin [cytosol] + 0.000223 Flavin adenine dinucleotide oxidized [cytosol] + 0.006388 iron(2+) [cytosol] + 0.007428 iron(3+) [cytosol] + 0.255712 L-glutamine [cytosol] + 0.255712 L-glutamate(1-) [cytosol] + 0.595297 glycine [cytosol] + 0.154187 Glycogen [cytosol] + 0.000223 glutathionate(1-) [cytosol] + 0.209121 GTP(4-) [cytosol] + 70.0288 water [cytosol] + 0.000223 ferroheme o(2-) [cytosol] + 0.092056 L-histidine zwitterion [cytosol] + 0.282306 L-isoleucine zwitterion [cytosol] + 0.18569 potassium(1+) [cytosol] + 0.437778 L-leucine zwitterion [cytosol] + 3e-06 Lipoate (protein bound) [cytosol] + 0.333448 L-lysinium(1+) [cytosol] + 3.1e-05 malonyl-CoA(5-) [cytosol] + 0.149336 L-methionine [cytosol] + 0.008253 magnesium(2+) [cytosol] + 0.000223 (6R)-5,10-methylenetetrahydrofolate(2-) [cytosol] + 0.000658 manganese(2+) [cytosol] + 7e-06 molybdate [cytosol] + 7e-06 Molybdopterin cytosine dinucleotide [cytosol] + 7e-06 Molybdopterin guanine dinucleotide [cytosol] + 0.000223 menaquinol-8 [cytosol] + 0.001345 Two linked disacharide tripeptide murein units (uncrosslinked, middle of chain) [periplasm] + 0.000605 Two disacharide linked murein units, tripeptide crosslinked tetrapeptide (A2pm->D-ala) (middle of chain) [periplasm] + 0.005381 Two linked disacharide tetrapeptide murein units (uncrosslinked, middle of chain) [periplasm] + 0.005448 Two disacharide linked murein units, tetrapeptide corsslinked tetrapeptide (A2pm->D-ala) (middle of chain) [periplasm] + 0.000673 Three disacharide linked murein units (tetrapeptide crosslinked tetrapeptide (A2pm->D-ala) & tetrapeptide corsslinked tetrapeptide (A2pm->D-ala)) (middle of chain) [periplasm] + 0.001787 NAD(1-) [cytosol] + 4.5e-05 NADH(2-) [cytosol] + 0.000112 NADP(3-) [cytosol] + 0.000335 NADPH(4-) [cytosol] + 0.012379 ammonium [cytosol] + 0.000307 nickel(2+) [cytosol] + 0.044164 1,2-dihexadecanoyl-sn-glycero-3-phosphoethanolamine zwitterion [periplasm] + 0.03435 Phosphatidylethanolamine (dihexadec-9enoyl, n-C16:1) [periplasm] + 0.017704 Phosphatidylethanolamine (dioctadec-11-enoyl, n-C18:1) [periplasm] + 0.010599 Phosphatidylglycerol (dihexadecanoyl, n-C16:0) [periplasm] + 0.008244 Phosphatidylglycerol (dihexadec-9-enoyl, n-C16:1) [periplasm] + 0.004249 Phosphatidylglycerol (dioctadec-11-enoyl, n-C18:1) [periplasm] + 0.180021 L-phenylalanine zwitterion [cytosol] + 0.000223 ferroheme b(2-) [cytosol] + 0.214798 L-proline [cytosol] + 0.03327 1,4-butanediammonium [cytosol] + 0.000223 pyridoxal 5'-phosphate(2-) [cytosol] + 0.000223 ubiquinol-8 [cytosol] + 0.000223 riboflavin [cytosol] + 0.209684 L-serine [cytosol] + 0.000223 siroheme(8-) [cytosol] + 0.004126 sulfate [cytosol] + 0.006744 spermidine(3+) [cytosol] + 9.8e-05 succinyl-CoA(5-) [cytosol] + 0.000223 (6S)-5,6,7,8-tetrahydrofolate(2-) [cytosol] + 0.000223 thiamine(1+) diphosphate(3-) [cytosol] + 0.246506 L-threonine zwitterion [cytosol] + 0.055234 L-tryptophan zwitterion [cytosol] + 0.133993 L-tyrosine [cytosol] + 5.5e-05 ditrans,polycis-undecaprenyl diphosphate(3-) [cytosol] + 0.140101 UTP(4-) [cytosol] + 0.411184 L-valine zwitterion [cytosol] + 0.000324 zinc(2+) [cytosol] => 75.3772 ADP(3-) [cytosol] + 75.3772 hydron [cytosol] + 75.3732 hydrogenphosphate [cytosol] + 0.749831 diphosphate(3-) [cytosol]